palmitoleate biosynthesis I (from (5Z)-dodec-5-enoate) in an organism or community that the file does not name
Subsystem of CG (cumbof/muODE), a genome-scale metabolic model of an organism or community that the file does not name. It holds 81 reactions and 10 genes.

1. Dodecanoyl-[acyl-carrier protein]:malonyl-CoA C-acyltransferase(decarboxylating, oxoacyl- and enoyl-reducing), EC 1.3.1.9
   H+ + NADH + (2E)-Dodecenoyl-[acp] -> NAD + Dodecanoyl-ACP  (cytosol)
   Genes: CP102272_1_292 or CP102272_1_3708 or CP102272_1_5391

2. dodecanoyl-[acyl-carrier-protein]:malonyl-[acyl-carrier-protein] C-acyltransferase (decarboxylating), EC 2.3.1.179, 2.3.1.41
   H+ + Dodecanoyl-ACP + Malonyl-acyl-carrierprotein- -> CO2 + 3-oxotetradecanoyl-acp + ACP  (cytosol)
   Genes: CP102272_1_292 or CP102272_1_3708 or CP102272_1_5388 or CP102272_1_5389 or CP102272_1_5393

3. (3R)-3-Hydroxytetradecanoyl-[acyl-carrier-protein]:NADP+ oxidoreductase, EC 1.1.1.100
   NADP + HMA <-> H+ + NADPH + 3-oxotetradecanoyl-acp  (cytosol)
   Genes: CP102272_1_292 or CP102272_1_3708 or CP102272_1_5389

4. Dodecanoyl-[acyl-carrier-protein] hydrolase, EC 3.1.2.21
   H2O + Dodecanoyl-ACP -> H+ + ACP + ddca  (cytosol)
   Genes: CP102272_1_2417 or CP102272_1_2971 or CP102272_1_3204 or CP102272_1_5317

5. (3R)-3-Hydroxybutanoyl-[acyl-carrier-protein] hydro-lyase, EC 4.2.1.59
   (R)-3-Hydroxybutanoyl-[acyl-carrier protein] -> H2O + But-2-enoyl-[acyl-carrier protein]  (cytosol)

6. Butyryl-[acyl-carrier protein]:malonyl-CoA C-acyltransferase(decarboxylating, oxoacyl- and enoyl-reducing), EC 1.3.1.9
   H+ + NADH + But-2-enoyl-[acyl-carrier protein] -> NAD + Butyryl-ACP  (cytosol)
   Genes: CP102272_1_292 or CP102272_1_3708 or CP102272_1_5391

7. butyryl-[acyl-carrier protein]:malonyl-[acyl-carrier-protein] C-acyltransferase (decarboxylating), EC 2.3.1.179, 2.3.1.41
   H+ + Butyryl-ACP + Malonyl-acyl-carrierprotein- -> CO2 + 3-Oxohexanoyl-[acp] + ACP  (cytosol)
   Genes: CP102272_1_292 or CP102272_1_3708 or CP102272_1_5388 or CP102272_1_5389 or CP102272_1_5393

8. (3R)-3-Hydroxyhexanoyl-[acyl-carrier-protein]:NADP+ oxidoreductase, EC 1.1.1.100
   NADP + D-3-Hydroxyhexanoyl-[acp] <-> H+ + NADPH + 3-Oxohexanoyl-[acp]  (cytosol)
   Genes: CP102272_1_292 or CP102272_1_3708 or CP102272_1_5389

9. 3-hydroxyacyl-[acyl-carrier-protein] dehydratase (n-C4:0), EC 4.2.1.59
   (R)-3-Hydroxyacyl-[acyl-carrier protein] <-> H2O + But-2-enoyl-[acyl-carrier protein]  (cytosol)

10. (3R)-3-Hydroxybutanoyl-[acyl-carrier-protein] hydro-lyase, EC 2.3.1.85, 2.3.1.86
   D-3-Hydroxyhexanoyl-[acp] <-> H2O + (2E)-Hexenoyl-[acp]  (cytosol)
   Genes: CP102272_1_292 or CP102272_1_3708 or CP102272_1_5389

11. Hexanoyl-[acyl-carrier protein]:malonyl-CoA C-acyltransferase(decarboxylating, oxoacyl- and enoyl-reducing), EC 1.3.1.9
   H+ + NADH + (2E)-Hexenoyl-[acp] -> NAD + Hexanoyl-ACP  (cytosol)
   Genes: CP102272_1_292 or CP102272_1_3708 or CP102272_1_5391

12. hexanoyl-[acyl-carrier protein]:malonyl-[acyl-carrier-protein] C-acyltransferase (decarboxylating), EC 2.3.1.179, 2.3.1.41
   H+ + Hexanoyl-ACP + Malonyl-acyl-carrierprotein- -> CO2 + 3-oxooctanoyl-acp + ACP  (cytosol)
   Genes: CP102272_1_292 or CP102272_1_3708 or CP102272_1_5388 or CP102272_1_5389 or CP102272_1_5393

13. (3R)-3-Hydroxyoctanoyl-[acyl-carrier-protein]:NADP+ oxidoreductase, EC 1.1.1.100
   NADP + (R)-3-Hydroxyoctanoyl-[acyl-carrier protein] <-> H+ + NADPH + 3-oxooctanoyl-acp  (cytosol)
   Genes: CP102272_1_292 or CP102272_1_3708 or CP102272_1_5389

14. (3R)-3-Hydroxypalmitoyl-[acyl-carrier-protein] hydro-lyase, EC 2.3.1.85, 2.3.1.86
   R-3-hydroxypalmitoyl-acyl-carrierprotein- <-> H2O + (2E)-Hexadecenoyl-[acp]  (cytosol)
   Genes: CP102272_1_292 or CP102272_1_3708 or CP102272_1_5389

15. Hexadecanoyl-[acyl-carrier protein]:malonyl-CoA C-acyltransferase(decarboxylating, oxoacyl- and enoyl-reducing), EC 1.3.1.9
   H+ + NADH + (2E)-Hexadecenoyl-[acp] -> NAD + hexadecanoyl-acp  (cytosol)
   Genes: CP102272_1_292 or CP102272_1_3708 or CP102272_1_5391

16. trans hexadecenoyl-[acp] reductase, EC 1.3.1.9
   H+ + NADH + (2E)-Hexadecenoyl-[acp] -> NAD + Palmitoyl-ACP  (cytosol)
   Genes: CP102272_1_5391

17. 3-oxoacyl-[acyl-carrier-protein] synthase (n-C18:0), EC 2.3.1.179, 2.3.1.41
   H+ + Malonyl-acyl-carrierprotein- + Palmitoyl-ACP -> CO2 + ACP + 3-Oxooctadecanoyl-[acyl-carrier protein]  (cytosol)
   Genes: CP102272_1_5388

18. 3-oxoacyl-[acyl-carrier-protein] reductase (n-C18:0), EC 1.1.1.100
   H+ + NADPH + 3-Oxooctadecanoyl-[acyl-carrier protein] <-> NADP + R-3-Hydroxyoctadecanoyl-acyl-carrierprotein-  (cytosol)
   Genes: CP102272_1_5389

19. 3-hydroxyacyl-[acyl-carrier-protein] dehydratase (n-C18:0), EC 4.2.1.59
   R-3-Hydroxyoctadecanoyl-acyl-carrierprotein- -> H2O + trans-octadec-2-enoyl-[acyl-carrier protein]  (cytosol)

20. (3R)-3-Hydroxybutanoyl-[acyl-carrier-protein] hydro-lyase, EC 2.3.1.85, 2.3.1.86
   (R)-3-Hydroxyoctanoyl-[acyl-carrier protein] -> H2O + (2E)-Octenoyl-[acp]  (cytosol)
   Genes: CP102272_1_292 or CP102272_1_3708 or CP102272_1_5389

21. Octanoyl-[acyl-carrier protein]:malonyl-CoA C-acyltransferase(decarboxylating, oxoacyl- and enoyl-reducing), EC 1.3.1.9
   H+ + NADH + (2E)-Octenoyl-[acp] -> NAD + Octanoyl-ACP  (cytosol)
   Genes: CP102272_1_292 or CP102272_1_3708 or CP102272_1_5391

22. Octanoyl-[acyl-carrier protein]:malonyl-[acyl-carrier-protein] C-acyltransferase (decarboxylating), EC 2.3.1.179, 2.3.1.41
   H+ + Octanoyl-ACP + Malonyl-acyl-carrierprotein- -> CO2 + 3-oxodecanoyl-acp + ACP  (cytosol)
   Genes: CP102272_1_292 or CP102272_1_3708 or CP102272_1_5388 or CP102272_1_5389 or CP102272_1_5393

23. (3R)-3-Hydroxydecanoyl-[acyl-carrier-protein]:NADP+ oxidoreductase, EC 1.1.1.100
   H+ + NADPH + 3-oxodecanoyl-acp -> NADP + (R)-3-Hydroxydecanoyl-[acyl-carrier protein]  (cytosol)
   Genes: CP102272_1_292 or CP102272_1_3708 or CP102272_1_5389

24. (3R)-3-Hydroxybutanoyl-[acyl-carrier-protein] hydro-lyase, EC 2.3.1.85, 2.3.1.86
   (R)-3-Hydroxydecanoyl-[acyl-carrier protein] <-> H2O + (2E)-Decenoyl-[acp]  (cytosol)
   Genes: CP102272_1_292 or CP102272_1_3708 or CP102272_1_5389

25. Decanoyl-[acyl-carrier protein]:malonyl-CoA C-acyltransferase(decarboxylating, oxoacyl- and enoyl-reducing), EC 1.3.1.9
   H+ + NADH + (2E)-Decenoyl-[acp] -> NAD + Decanoyl-ACP  (cytosol)
   Genes: CP102272_1_292 or CP102272_1_3708 or CP102272_1_5391

26. Decanoyl-[acyl-carrier protein]:malonyl-[acyl-carrier-protein] C-acyltransferase (decarboxylating), EC 2.3.1.179, 2.3.1.41
   H+ + Decanoyl-ACP + Malonyl-acyl-carrierprotein- -> CO2 + 3-oxododecanoyl-acp + ACP  (cytosol)
   Genes: CP102272_1_292 or CP102272_1_3708 or CP102272_1_5388 or CP102272_1_5389 or CP102272_1_5393

27. (3R)-3-Hydroxydodecanoyl-[acyl-carrier-protein]:NADP+ oxidoreductase, EC 1.1.1.100
   NADP + D-3-Hydroxydodecanoyl-[acp] <-> H+ + NADPH + 3-oxododecanoyl-acp  (cytosol)
   Genes: CP102272_1_292 or CP102272_1_3708 or CP102272_1_5389

28. fatty-acyl-ACP hydrolase, EC 3.1.2.14
   H2O + Decanoyl-ACP -> H+ + ACP + Decanoate  (cytosol)

29. fatty-acyl-ACP hydrolase, EC 3.1.2.14
   H2O + Octanoyl-ACP -> H+ + ACP + octanoate  (cytosol)

30. (3R)-3-Hydroxypalmitoyl-[acyl-carrier-protein] hydro-lyase, EC 2.3.1.85, 2.3.1.86
   HMA <-> H2O + (2E)-Tetradecenoyl-[acp]  (cytosol)
   Genes: CP102272_1_292 or CP102272_1_3708 or CP102272_1_5389

31. Tetradecanoyl-[acyl-carrier protein]:malonyl-CoA C-acyltransferase(decarboxylating, oxoacyl- and enoyl-reducing), EC 1.3.1.9
   H+ + NADH + (2E)-Tetradecenoyl-[acp] -> NAD + Myristoyl-ACP  (cytosol)
   Genes: CP102272_1_292 or CP102272_1_3708 or CP102272_1_5391

32. Tetradecanoyl-[acyl-carrier protein]:malonyl-[acyl-carrier-protein] C-acyltransferase (decarboxylating), EC 2.3.1.179, 2.3.1.41
   H+ + Myristoyl-ACP + Malonyl-acyl-carrierprotein- -> CO2 + 3-oxohexadecanoyl-acp + ACP  (cytosol)
   Genes: CP102272_1_292 or CP102272_1_3708 or CP102272_1_5388 or CP102272_1_5389 or CP102272_1_5393

33. (3R)-3-Hydroxypalmitoyl-[acyl-carrier-protein]:NADP+ oxidoreductase, EC 1.1.1.100
   NADP + R-3-hydroxypalmitoyl-acyl-carrierprotein- <-> H+ + NADPH + 3-oxohexadecanoyl-acp  (cytosol)
   Genes: CP102272_1_292 or CP102272_1_3708 or CP102272_1_5389

34. fatty-acyl-ACP hydrolase, EC 3.1.2.14
   H2O + Myristoyl-ACP -> H+ + ACP + Myristic acid  (cytosol)

35. (3R)-3-Hydroxybutanoyl-[acyl-carrier protein]:NADP+ oxidoreductase, EC 1.1.1.100
   NADP + (R)-3-Hydroxybutanoyl-[acyl-carrier protein] <-> H+ + NADPH + Acetoacetyl-ACP  (cytosol)
   Genes: CP102272_1_292 or CP102272_1_3708 or CP102272_1_5389

36. Acyl-[acyl-carrier-protein]:malonyl-[acyl-carrier-protein] C-acyltransferase (decarboxylating), EC 2.3.1.179, 2.3.1.41
   H+ + Malonyl-acyl-carrierprotein- + Acetyl-ACP -> CO2 + Acetoacetyl-ACP + ACP  (cytosol)
   Genes: CP102272_1_292 or CP102272_1_3708 or CP102272_1_5388 or CP102272_1_5389 or CP102272_1_5393

37. 4-methyl-3-oxo-hexanoyl-ACP:NADP+ oxidoreductase, EC 1.1.1.100
   H+ + NADPH + 4-methyl-3-oxo-hexanoyl-ACP <-> NADP + 4-methyl-3-hydroxy-hexanoyl-ACP  (cytosol)
   Genes: CP102272_1_5389

38. 6-methyl-3-oxo-octanoyl-ACP:NADP+ oxidoreductase, EC 1.1.1.100
   H+ + NADPH + 6-methyl-3-oxo-octanoyl-ACP <-> NADP + 6-methyl-3-hydroxy-octanoyl-ACP  (cytosol)
   Genes: CP102272_1_5389

39. 8-methyl-3-oxo-decanoyl-ACP:NADP+ oxidoreductase, EC 1.1.1.100
   H+ + NADPH + 8-methyl-3-oxo-decanoyl-ACP <-> NADP + 8-methyl-3-hydroxy-decanoyl-ACP  (cytosol)
   Genes: CP102272_1_5389

40. 10-methyl-3-oxo-dodecanoyl-ACP:NADP+ oxidoreductase, EC 1.1.1.100
   H+ + NADPH + 10-methyl-3-oxo-dodecanoyl-ACP <-> NADP + 10-methyl-3-hydroxy-dodecanoyl-ACP  (cytosol)
   Genes: CP102272_1_5389

41. 12-methyl-3-oxo-tetra-decanoyl-ACP:NADP+ oxidoreductase, EC 1.1.1.100
   H+ + NADPH + 12-methyl-3-oxo-tetra-decanoyl-ACP <-> NADP + 12-methyl-3-hydroxy-tetra-decanoyl-ACP  (cytosol)
   Genes: CP102272_1_5389

42. 14-methyl-3-oxo-hexa-decanoyl-ACP:NADP+ oxidoreductase, EC 1.1.1.100
   H+ + NADPH + 14-methyl-3-oxo-hexa-decanoyl-ACP <-> NADP + 14-methyl-3-hydroxy-hexa-decanoyl-ACP  (cytosol)
   Genes: CP102272_1_5389

43. 5-methyl-3-oxo-hexanoyl-ACP:NADP+ oxidoreductase, EC 1.1.1.100
   H+ + NADPH + 5-methyl-3-oxo-hexanoyl-ACP <-> NADP + 5-methyl-3-hydroxy-hexanoyl-ACP  (cytosol)
   Genes: CP102272_1_5389

44. 7-methyl-3-oxo-octanoyl-ACP:NADP+ oxidoreductase, EC 1.1.1.100
   H+ + NADPH + 7-methyl-3-oxo-octanoyl-ACP <-> NADP + 7-methyl-3-hydroxy-octanoyl-ACP  (cytosol)
   Genes: CP102272_1_5389

45. 9-methyl-3-oxo-decanoyl-ACP:NADP+ oxidoreductase, EC 1.1.1.100
   H+ + NADPH + 9-methyl-3-oxo-decanoyl-ACP <-> NADP + 9-methyl-3-hydroxy-decanoyl-ACP  (cytosol)
   Genes: CP102272_1_5389

46. 11-methyl-3-oxo-dodecanoyl-ACP:NADP+ oxidoreductase, EC 1.1.1.100
   H+ + NADPH + 11-methyl-3-oxo-dodecanoyl-ACP <-> NADP + 11-methyl-3-hydroxy-dodecanoyl-ACP  (cytosol)
   Genes: CP102272_1_5389

47. 13-methyl-3-oxo-tetra-decanoyl-ACP:NADP+ oxidoreductase, EC 1.1.1.100
   H+ + NADPH + 13-methyl-3-oxo-tetra-decanoyl-ACP <-> NADP + 13-methyl-3-hydroxy-tetra-decanoyl-ACP  (cytosol)
   Genes: CP102272_1_5389

48. 15-methyl-3-oxo-hexa-decanoyl-ACP:NADP+ oxidoreductase, EC 1.1.1.100
   H+ + NADPH + 15-methyl-3-oxo-hexa-decanoyl-ACP <-> NADP + 15-methyl-3-hydroxy-hexa-decanoyl-ACP  (cytosol)
   Genes: CP102272_1_5389

49. 4-methyl-3-oxo-pentanoyl-ACP:NADP+ oxidoreductase, EC 1.1.1.100
   H+ + NADPH + 4-methyl-3-oxo-pentanoyl-ACP <-> NADP + 4-methyl-3-hydroxy-pentanoyl-ACP  (cytosol)
   Genes: CP102272_1_5389

50. 6-methyl-3-oxo-heptanoyl-ACP:NADP+ oxidoreductase, EC 1.1.1.100
   H+ + NADPH + 6-methyl-3-oxo-heptanoyl-ACP <-> NADP + 6-methyl-3-hydroxy-heptanoyl-ACP  (cytosol)
   Genes: CP102272_1_5389

51. 8-methyl-3-oxo-nonanoyl-ACP:NADP+ oxidoreductase, EC 1.1.1.100
   H+ + NADPH + 8-methyl-3-oxo-nonanoyl-ACP <-> NADP + 8-methyl-3-hydroxy-nonanoyl-ACP  (cytosol)
   Genes: CP102272_1_5389

52. 10-methyl-3-oxo-undecanoyl-ACP:NADP+ oxidoreductase, EC 1.1.1.100
   H+ + NADPH + 10-methyl-3-oxo-undecanoyl-ACP <-> NADP + 10-methyl-3-hydroxy-undecanoyl-ACP  (cytosol)
   Genes: CP102272_1_5389

53. 12-methyl-3-oxo-tridecanoyl-ACP:NADP+ oxidoreductase, EC 1.1.1.100
   H+ + NADPH + 12-methyl-3-oxo-tridecanoyl-ACP <-> NADP + 12-methyl-3-hydroxy-tridecanoyl-ACP  (cytosol)
   Genes: CP102272_1_5389

54. 14-methyl-3-oxo-pentadecanoyl-ACP:NADP+ oxidoreductase, EC 1.1.1.100
   H+ + NADPH + 14-methyl-3-oxo-pentadecanoyl-ACP <-> NADP + 14-methyl-3-hydroxy-pentadecanoyl-ACP  (cytosol)
   Genes: CP102272_1_5389

55. 3-Hydroxyoctodecanoyl-ACP:NADP+ oxidoreductase, EC 1.1.1.100
   H+ + NADPH + 3-Oxooctodecanoyl-ACP <-> NADP + 3-Hydroxyoctodecanoyl-ACP  (cytosol)
   Genes: CP102272_1_5389

56. acyl-[acyl-carrier-protein]:NAD+ oxidoreductase, EC 1.3.1.9
   H+ + NADH + trans-2,3-Dehydroacyl-[acyl-carrier protein] -> NAD + Acyl-[acyl-carrier protein]  (cytosol)
   Genes: CP102272_1_5391

57. (3R)-3-Hydroxypalmitoyl-[acyl-carrier protein] hydro-lyase, EC 4.2.1.59
   R-3-hydroxypalmitoyl-acyl-carrierprotein- <-> H2O + 2-Hexadecenoyl-[acyl-carrier protein]  (cytosol)

58. rxn07579, EC 1.3.1.9
   H+ + NADH + (2E)-Octadecenoyl-[acp] -> NAD + Stearoyl-[acyl-carrier protein]  (cytosol)
   Genes: CP102272_1_5391

59. RXN-9548, EC 3.1.2.14
   H2O + Stearoyl-[acyl-carrier protein] -> H+ + ACP + ocdca  (cytosol)

60. 3-oxoacyl-[acyl-carrier-protein] synthase (n-C12:1), EC 2.3.1.179, 2.3.1.41
   H+ + Malonyl-acyl-carrierprotein- + cis-dec-3-enoyl-[acyl-carrier protein] -> CO2 + ACP + 3-oxo-cis-dodec-5-enoyl-[acyl-carrier protein]  (cytosol)
   Genes: CP102272_1_5388

61. 3-oxoacyl-[acyl-carrier-protein] reductase (n-C12:1), EC 1.1.1.100
   H+ + NADPH + 3-oxo-cis-dodec-5-enoyl-[acyl-carrier protein] <-> NADP + (R)-3-hydroxy-cis-dodec-5-enoyl-[acyl-carrier protein]  (cytosol)
   Genes: CP102272_1_5389

62. 3-hydroxyacyl-[acyl-carrier-protein] dehydratase (n-C12:1), EC 4.2.1.59
   (R)-3-hydroxy-cis-dodec-5-enoyl-[acyl-carrier protein] -> H2O + trans-3-cis-5-dodecenoyl-[acyl-carrier protein]  (cytosol)

63. enoyl-[acyl-carrier-protein] reductase (NADH) (n-C12:1), EC 1.3.1.9
   H+ + NADH + trans-3-cis-5-dodecenoyl-[acyl-carrier protein] <-> NAD + cis-dodec-5-enoyl-[acyl-carrier protein]  (cytosol)
   Genes: CP102272_1_5391

64. 3-oxoacyl-[acyl-carrier-protein] synthase (n-C14:1), EC 2.3.1.179, 2.3.1.41
   H+ + Malonyl-acyl-carrierprotein- + cis-dodec-5-enoyl-[acyl-carrier protein] -> CO2 + ACP + 3-oxo-cis-myristol-7-eoyl-[acyl-carrier protein]  (cytosol)
   Genes: CP102272_1_5388

65. 3-oxoacyl-[acyl-carrier-protein] reductase (n-C14:1), EC 1.1.1.100
   H+ + NADPH + 3-oxo-cis-myristol-7-eoyl-[acyl-carrier protein] <-> NADP + (R)-3-hydroxy-cis-myristol-7-eoyl-[acyl-carrier protein]  (cytosol)
   Genes: CP102272_1_5389

66. 3-hydroxyacyl-[acyl-carrier-protein] dehydratase (n-C14:1), EC 4.2.1.59
   (R)-3-hydroxy-cis-myristol-7-eoyl-[acyl-carrier protein] -> H2O + trans-3-cis-7-myristoleoyl-[acyl-carrier protein]  (cytosol)

67. enoyl-[acyl-carrier-protein] reductase (NADH) (n-C14:1), EC 1.3.1.9
   H+ + NADH + trans-3-cis-7-myristoleoyl-[acyl-carrier protein] <-> NAD + Tetradecenoyl-ACP  (cytosol)
   Genes: CP102272_1_5391

68. 3-oxoacyl-[acyl-carrier-protein] synthase (n-C16:1), EC 2.3.1.179, 2.3.1.41
   H+ + Malonyl-acyl-carrierprotein- + Tetradecenoyl-ACP -> CO2 + ACP + 3-oxo-cis-palm-9-eoyl-[acyl-carrier protein]  (cytosol)
   Genes: CP102272_1_5388

69. 3-oxoacyl-[acyl-carrier-protein] reductase (n-C16:1), EC 1.1.1.100
   H+ + NADPH + 3-oxo-cis-palm-9-eoyl-[acyl-carrier protein] <-> NADP + (R)-3-hydroxy-cis-palm-9-eoyl-[acyl-carrier protein]  (cytosol)
   Genes: CP102272_1_5389

70. 3-hydroxyacyl-[acyl-carrier-protein] dehydratase (n-C16:1), EC 4.2.1.59
   (R)-3-hydroxy-cis-palm-9-eoyl-[acyl-carrier protein] -> H2O + trans-3-cis-9-palmitoleoyl-[acyl-carrier protein]  (cytosol)

71. enoyl-[acyl-carrier-protein] reductase (NADH) (n-C16:1), EC 1.3.1.9
   H+ + NADH + trans-3-cis-9-palmitoleoyl-[acyl-carrier protein] <-> NAD + Hexadecenoyl-ACP  (cytosol)
   Genes: CP102272_1_5391

72. 3-oxoacyl-[acyl-carrier-protein] synthase (n-C18:1), EC 2.3.1.179, 2.3.1.41
   H+ + Malonyl-acyl-carrierprotein- + Hexadecenoyl-ACP -> CO2 + ACP + 3-oxo-cis-vacc-11-enoyl-[acyl-carrier protein]  (cytosol)
   Genes: CP102272_1_5388

73. 3-oxoacyl-[acyl-carrier-protein] reductase (n-C18:1), EC 1.1.1.100
   H+ + NADPH + 3-oxo-cis-vacc-11-enoyl-[acyl-carrier protein] <-> NADP + (R)-3-hydroxy-cis-vacc-11-enoyl-[acyl-carrier protein]  (cytosol)
   Genes: CP102272_1_5389

74. 3-hydroxyacyl-[acyl-carrier-protein] dehydratase (n-C18:1), EC 4.2.1.59
   (R)-3-hydroxy-cis-vacc-11-enoyl-[acyl-carrier protein] -> H2O + trans-3-cis-11-vacceoyl-[acyl-carrier protein]  (cytosol)

75. enoyl-[acyl-carrier-protein] reductase (NADH) (n-C18:1), EC 1.3.1.9
   H+ + NADH + trans-3-cis-11-vacceoyl-[acyl-carrier protein] <-> NAD + Octadecenoyl-ACP  (cytosol)
   Genes: CP102272_1_5391

76. fatty-acyl-ACP hydrolase, EC 3.1.2.14
   H2O + Octadecanoyl-ACP -> H+ + ACP + ocdca  (cytosol)

77. b-ketoacyl synthetase (Iso-C14:0), EC 2.3.1.179, 2.3.1.41
   12 H+ + 8 NADPH + 4 Malonyl-acyl-carrierprotein- + Iso-C6:0 ACP -> 4 H2O + 4 CO2 + 8 NADP + 4 ACP + Iso-C14:0 ACP  (cytosol)
   Genes: CP102272_1_5388

78. b-ketoacyl synthetase (Iso-C15:0), EC 2.3.1.179, 2.3.1.41
   12 H+ + 8 NADPH + 4 Malonyl-acyl-carrierprotein- + Iso-C7:0 ACP -> 4 H2O + 4 CO2 + 8 NADP + 4 ACP + iso-C15:0 ACP  (cytosol)
   Genes: CP102272_1_5388

79. b-ketoacyl synthetase (C15:0), EC 2.3.1.179, 2.3.1.41
   15 H+ + 10 NADPH + 5 Malonyl-acyl-carrierprotein- + Fatty Acid (n-C5:0 ACP) -> 5 H2O + 5 CO2 + 10 NADP + 5 ACP + pentadecanoyl-ACP (n-C15:0ACP)  (cytosol)
   Genes: CP102272_1_5388

80. b-ketoacyl synthetase (Iso-C16:0), EC 2.3.1.179, 2.3.1.41
   15 H+ + 10 NADPH + 5 Malonyl-acyl-carrierprotein- + Iso-C6:0 ACP -> 5 H2O + 5 CO2 + 10 NADP + 5 ACP + Iso-C16:0 ACP  (cytosol)
   Genes: CP102272_1_5388

81. b-ketoacyl synthetase (C17:0), EC 2.3.1.179, 2.3.1.41
   18 H+ + 12 NADPH + 6 Malonyl-acyl-carrierprotein- + Fatty Acid (n-C5:0 ACP) -> 6 H2O + 6 CO2 + 12 NADP + 6 ACP + heptadecanoyl-ACP (n-C17:0ACP)  (cytosol)
   Genes: CP102272_1_5388

Genes: CP102272_1_292, CP102272_1_3708, CP102272_1_5391, CP102272_1_5389, CP102272_1_5388, CP102272_1_5393, CP102272_1_2417, CP102272_1_2971, CP102272_1_3204, CP102272_1_5317